Reactions with no subsystem in an organism or community that the file does not name
Subsystem of Model Exported from COBRA Toolbox (emilpaulitz/PCM), a genome-scale metabolic model of an organism or community that the file does not name. It holds 68 reactions and 49 genes.

reaction | equation | compartment | EC | gene rule | PMID
R00094: glutathione:NAD+ oxidoreductase | NAD+ + 2 Glutathione ⇌ NADH + H+, proton + Glutathione disulfide | chloroplast | 1.8.1.7 | ATSah_0_3G49890 | -
R00430: GTP:pyruvate 2-O-phosphotransferase | Guanosine diphosphate + Phosphoenolpyruvate + H+, proton → Pyruvate + Guanosine triphosphate | chloroplast | 2.7.1.40 | (ATSah_0_1G38900 and ATSah_0_3G32110) or (ATSah_0_3G32110 and ATSah_0_5G51280) | -
R01699: pyruvate:[dihydrolipoyllysine-residue acetyltransferase]-lipoyllysine 2-oxidoreductase (decarboxylating, acceptor-acetylating) | Pyruvate + H+, proton + (R)-N6-lipoyl-L-lysyl-[protein] → CO2, carbon dioxide + (R)-N6-(S8-acetyldihydrolipoyl)-L-lysine residue | chloroplast | 1.2.4.1 | ATSah_0_1G10090 or ATSah_0_1G36840 or ATSah_0_2G34860 | -
R00134: formate:NADP+ oxidoreductase | NADP+ + Formate ⇌ NADPH + CO2, carbon dioxide | chloroplast | 1.17.1.10 | - | -
R03050: 2-Acetolactate pyruvate-lyase (carboxylating) | ThPP, Thiamine pyrophosphate + 2-Acetolactate ⇌ Pyruvate + 2-(alpha-Hydroxyethyl)thiamine diphosphate | chloroplast | 2.2.1.6 | ATSah_0_3G44010 | -
R01148: D-alanine:2-oxoglutarate aminotransferase | alpha-Ketoglutarate, 2-Oxoglutarate + H+, proton + D-Alanine ⇌ Pyruvate + D-Glutamate | chloroplast | 2.6.1.21 | At5g57850 | -
R00260: glutamate racemase | Glutamate + H+, proton ⇌ D-Glutamate | chloroplast | 5.1.1.3 | - | -
R04673: (S)-2-Aceto-2-hydroxybutanoate pyruvate-lyase (carboxylating) | H+, proton + 2-Oxobutanoate + 2-(alpha-Hydroxyethyl)thiamine diphosphate ⇌ ThPP, Thiamine pyrophosphate + (S)-2-Aceto-2-hydroxybutanoate | chloroplast | 2.2.1.6 | ATSah_0_3G44010 | -
R00572: CTP:pyruvate 2-O-phosphotransferase | Phosphoenolpyruvate + H+, proton + CDP → Pyruvate + Cytidine triphosphate | chloroplast | 2.7.1.40 | (ATSah_0_1G38900 and ATSah_0_3G32110) or (ATSah_0_3G32110 and ATSah_0_5G51280) | -
R00767: CTP:D-fructose-6-phosphate 1-phosphotransferase | Cytidine triphosphate + H+, proton + D-Fructose 6-phosphate → CDP + Fructose 1,6-bisphosphate | chloroplast | 2.7.1.11 | ATSah_0_2G23520 or ATSah_0_5G59770 | -
R00659: UTP:pyruvate 2-O-phosphotransferase | Uridine diphosphate + Phosphoenolpyruvate + H+, proton → Pyruvate + Uridine triphosphate | chloroplast | 2.7.1.40 | (ATSah_0_1G38900 and ATSah_0_3G32110) or (ATSah_0_3G32110 and ATSah_0_5G51280) | -
R00769: UTP:D-fructose-6-phosphate 1-phosphotransferase | Uridine triphosphate + H+, proton + D-Fructose 6-phosphate → Uridine diphosphate + Fructose 1,6-bisphosphate | chloroplast | 2.7.1.11 | ATSah_0_2G23520 or ATSah_0_5G59770 | -
R00724: ITP:pyruvate 2-O-phosphotransferase | Phosphoenolpyruvate + 2 H+, proton + IDP → Pyruvate + ITP | chloroplast | 2.7.1.40 | (ATSah_0_1G38900 and ATSah_0_3G32110) or (ATSah_0_3G32110 and ATSah_0_5G51280) | -
R00770: ITP:D-fructose-6-phosphate 1-phosphotransferase | ITP + D-Fructose 6-phosphate → IDP + Fructose 1,6-bisphosphate | chloroplast | 2.7.1.11 | ATSah_0_2G23520 or ATSah_0_5G59770 | -
R01138: dATP:pyruvate 2-O-phosphotransferase | Phosphoenolpyruvate + H+, proton + dADP → Pyruvate + dATP | chloroplast | 2.7.1.40 | (ATSah_0_1G38900 and ATSah_0_3G32110) or (ATSah_0_3G32110 and ATSah_0_5G51280) | -
R03321: beta-D-Glucose 6-phosphate ketol-isomerase | 2 H+, proton + beta-D-glucose 6-phosphate ⇌ D-Fructose 6-phosphate | chloroplast | 5.3.1.9 | ATSah_0_4G32830 | -
R10086: L-glutamate:ferredoxin oxidoreductase (deaminating) | Ammonia + alpha-Ketoglutarate, 2-Oxoglutarate + 2 H+, proton + 2 Reduced ferredoxin → H2O, water + Glutamate + 2 Oxidized ferredoxin | chloroplast | 1.4.7.1 | ATSah_0_2G41360 or ATSah_0_5G13010 or ATSah_0_5G51810 | -
R00188: adenosine-3',5'-bisphosphate 3'-phosphohydrolase | H2O, water + Adenosine 3',5'-bisphosphate → Orthophosphate + Adenosine 5-monophosphate | chloroplast | 3.1.3.7, 3.1.3.97 | - | -
R07176: AMP,sulfite:thioredoxin-disulfide oxidoreductase (adenosine-5'-phosphosulfate-forming) | Adenosine 5-monophosphate + 2 H+, proton + Sulfite + Thioredoxin disulfide → Adenosine 5-phosphosulfate + Thioredoxin | chloroplast | 1.8.4.10 | - | -
R04859: O3-acetyl-L-serine:thiosulfate 2-amino-2-carboxyethyltransferase (reducing, L-cysteine-forming); | O-Acetyl-L-serine + Thiosulfate + Thioredoxin ⇌ Acetate + 2 H+, proton + Sulfite + Cysteine + Thioredoxin disulfide | chloroplast | 2.5.1.47 | At2g43750 | -
R10645: tRNA (N6-dimethylallyladenosine):sulfur-donor,S-adenosyl-L-methionine C2-methylthiotransferase | NADPH + 2 S-Adenosylmethionine + tRNA containing 6-isopentenyladenosine + Sulfur donor ⇌ NADP+ + Adenosylhomocysteine + L-Methionine + H+, proton + 5'-Deoxyadenosine + 2-Methylthio-N6-dimethylallyladenine in tRNA | chloroplast | 2.8.4.3 | ATSah_0_4G44620 | -
R10646 | NADPH + S-Adenosylmethionine + tRNA containing 6-isopentenyladenosine + Sulfur donor ⇌ NADP+ + L-Methionine + 5'-Deoxyadenosine + 2-Thio-N6-dimethylallyladenine in tRNA | chloroplast | 2.8.4.3 | ATSah_0_4G44620 | -
R10647 | S-Adenosylmethionine + 2-Thio-N6-dimethylallyladenine in tRNA ⇌ Adenosylhomocysteine + H+, proton + 2-Methylthio-N6-dimethylallyladenine in tRNA | chloroplast | 2.8.4.3 | ATSah_0_4G44620 | -
R10948: ATP:HCO3- phosphotransferase | Adenosine 5-triphosphate + 2 H+, proton + Bicarbonate → Adenosine 5-diphosphate + Carboxyphosphate | chloroplast | 6.3.5.5 | ATSah_0_1G36610 or ATSah_0_3G36630 | -
R08676: ADP-glucose:D-fructose 2-alpha-D-glucosyltransferase | Adenosine 5-diphosphate + H+, proton + Sucrose ⇌ ADP-Glucose + D-Fructose | chloroplast | 2.4.1.13 | At5g49190 | -
R01052: ADP:D-ribose-5-phosphate adenylyltransferase | Adenosine 5-diphosphate + 3 H+, proton + D-Ribose 5-phosphate → Orthophosphate + ADP-ribose | chloroplast | 2.7.7.35 | - | -
R10949 | Ammonia + Carboxyphosphate → Orthophosphate + 3 H+, proton + Carbamate | chloroplast | 6.3.5.5 | ATSah_0_1G36610 or ATSah_0_3G36630 | -
aMetMethTr: adomet-dependent methyltransferase | S-Adenosylmethionine + Tetrahydropteroyltri-L-glutamate ⇌ Adenosylhomocysteine + H+, proton + 5-Methyltetrahydropteroyltri-L-glutamate | chloroplast | 2.1.1.- | - | -
R01858: dGTP:pyruvate 2-O-phosphotransferase | Phosphoenolpyruvate + 2 H+, proton + dGDP → Pyruvate + dGTP | chloroplast | 2.7.1.40 | (At1g32440 and At3g22960) or (At3g22960 and At5g52920) | -
R04928: ATP:adenylylsulfate 3'-phosphotransferase | Adenosine 5-triphosphate + H+, proton + Adenylyl selenate → Adenosine 5-diphosphate + 3'-Phosphoadenylyl selenate | chloroplast | 2.7.1.25 | At2g14750 or At4g39940 or At5g67520 | -
R04940: rxn11637 | NADPH + 3'-Phosphoadenylyl selenate → NADP+ + 5 H+, proton + Selenite + Adenosine 3',5'-bisphosphate | chloroplast | - | - | -
R02016: NADPH:oxidized-thioredoxin oxidoreductase | NADPH + H+, proton + Thioredoxin disulfide → NADP+ + Thioredoxin | chloroplast | 1.8.1.9 | At2g41680 | -
R12690 | [Protein]-S-sulfanyl-L-cysteine + Thioredoxin → H+, proton + Hydrosulfide + [Protein]-L-cysteine + Thioredoxin disulfide | chloroplast | 2.8.1.2 | - | -
R11227 | O2, oxygen + 2 H+, proton + 2 Reduced ferredoxin + Pheophorbide a → H2O, water + 2 Oxidized ferredoxin + Epoxypheophorbide a | chloroplast | 1.14.15.17 | At3g44880 | -
R01158: L-histidinol:NAD+ oxidoreductase | H2O, water + 2 NAD+ + L-histidinol → 2 NADH + 2 H+, proton + L-Histidine | chloroplast | 1.1.1.23 | At5g63890 | -
R09502: ferredoxin:thioredoxin disulfide oxidoreductase | 2 H+, proton + 2 Reduced ferredoxin + Thioredoxin disulfide → 2 Oxidized ferredoxin + Thioredoxin | chloroplast | 1.8.7.2 | At2g04700 | -
R10068: magnesium-protoporphyrin-IX 13-monomethyl ester,NADPH:oxygen oxidoreductase (hydroxylating) | 3 NADPH + 3 O2, oxygen + 2 H+, proton + Magnesium protoporphyrin monomethyl ester → 5 H2O, water + 3 NADP+ + Divinylprotochlorophyllide | chloroplast | 1.14.13.81 | At3g56940 | -
R04326: rxn03005 | H2O, water + 5,10-Methenyltetrahydrofolate + 5-phosphoribosylglycineamide → 2 H+, proton + 5,6,7,8-Tetrahydrofolate + 5-phosphoribosyl-formylglycinamide | chloroplast | 2.1.2.2 | At1g31220 | -
R07358: NADH:quinone oxidoreductase | NADH + H+, proton + Quinone → NAD+ + Hydroquinone | chloroplast | 1.6.5.2, 1.6.5.9 | - | -
AOX4_quin_h: Alternative NAD(P)H-ubiquinone oxidoreductase | O2, oxygen + 2 Hydroquinone → 2 H2O, water + 2 Quinone | chloroplast | - | At4g22260 | -
R00802: sucrose alpha-glucohydrolase | H2O, water + Sucrose → alpha-D-Glucose + D-Fructose | chloroplast | 3.2.1.20, 3.2.1.26, 3.2.1.48 | At5g22510 | -
R04949: cyanoglycoside glucohydrolase | H2O, water + Cyanoglycoside → Glucose + Cyanohydrin | chloroplast | 3.2.1.21 | - | -
R04948: UDPglucose:(S)-4-hydroxymandelonitrile beta-D-glucosyltransferase | UDP-Glucose + Cyanohydrin → Uridine diphosphate + H+, proton + Cyanoglycoside | chloroplast | 2.4.1.178, 2.4.1.63, 2.4.1.85 | - | -
R07359: NADPH:quinone oxidoreductase | NADPH + H+, proton + Quinone → NADP+ + Hydroquinone | chloroplast | 1.6.5.10, 1.6.5.2 | - | -
R01659: dimethylallyl-diphosphate:isopentenyl-diphosphate dimethylallylcistransferase | 3 H+, proton + [PR0101] Isopentenyl_diphosphate + Dimethylallyl_diphosphate → Diphosphate, Pyrophosphate + Neryl diphosphate | chloroplast | 2.5.1.142, 2.5.1.28, 2.5.1.92 | - | -
R05611: rxn12008 | Diphosphate, Pyrophosphate + all-trans-Octaprenyl diphosphate → [PR0101] Isopentenyl_diphosphate + all-trans-Heptaprenyl diphosphate | chloroplast | 2.5.1.- | At1g22940 or At1g78510 or At2g18620 or At3g14510 or At3g14530 or At3g14550 or At3g29430 or At3g32040 or At4g36810 | -
R07267: (E)-octaprenyl-diphosphate:isopentenyl-diphosphate octaprenyltranstransferase | [PR0101] Isopentenyl_diphosphate + all-trans-Octaprenyl diphosphate → Diphosphate, Pyrophosphate + all-trans-Nonaprenyl diphosphate | chloroplast | 2.5.1.- | At1g22940 or At1g78510 or At2g18620 or At3g14510 or At3g14530 or At3g14550 or At3g29430 or At3g32040 or At4g36810 | -
R12638 | [PR0101] Isopentenyl_diphosphate + Neryl diphosphate ⇌ Diphosphate, Pyrophosphate + 2-cis,6-cis-Farnesyl diphosphate | chloroplast | 2.5.1.142, 2.5.1.92 | - | -
R12639 | [PR0101] Isopentenyl_diphosphate + 2-cis,6-cis-Farnesyl diphosphate ⇌ Diphosphate, Pyrophosphate + Nerylneryl diphosphate | chloroplast | 2.5.1.142 | - | -
R05613: PPTT | [PR0101] Isopentenyl_diphosphate + all-trans-Pentaprenyl diphosphate → Diphosphate, Pyrophosphate + all-trans-Hexaprenyl diphosphate | chloroplast | 2.5.1.- | At1g22940 or At1g78510 or At2g18620 or At3g14510 or At3g14530 or At3g14550 or At3g29430 or At3g32040 or At4g36810 | -
R05612: trans-hexaprenyltranstransferase | [PR0101] Isopentenyl_diphosphate + all-trans-Hexaprenyl diphosphate → Diphosphate, Pyrophosphate + all-trans-Heptaprenyl diphosphate | chloroplast | 2.5.1.- | At1g22940 or At1g78510 or At2g18620 or At3g14510 or At3g14530 or At3g14550 or At3g29430 or At3g32040 or At4g36810 | -
hepta2octaPP_h: (E)-heptaprenyl-diphosphate:isopentenyl-diphosphate heptaprenyltranstransferase | [PR0101] Isopentenyl_diphosphate + all-trans-Heptaprenyl diphosphate → Diphosphate, Pyrophosphate + all-trans-Octaprenyl diphosphate | chloroplast | - | At1g22940 or At1g78510 or At2g18620 or At3g14510 or At3g14530 or At3g14550 or At3g29430 or At3g32040 or At4g36810 | -
R01375: L-glutamine:phenylpyruvate aminotransferase | Glutamine + H+, proton + Phenylpyruvate ⇌ Phenylalanine + 2-Oxoglutaramate | chloroplast | 2.6.1.64 | - | -
R09748: FADH2:NAD+ oxidoreductase | NAD+ + FADH2 ⇌ NADH + H+, proton + FAD; Flavin adenine dinucleotide | chloroplast | 1.5.1.36, 1.5.1.37, 1.5.1.45 | - | -
NADH_dmg_h: spontaneous NADH damaging; MNXR117736 | H2O, water + NADH + 2 H+, proton → (6S)-6beta-Hydroxy-1,4,5,6-tetrahydronicotinamide-adenine dinucleotide | chloroplast | - | - | -
R03409: guanosine 3'-diphosphate 5'-triphosphate 5'-phosphohydrolase | H2O, water + Guanosine 3'-diphosphate 5'-triphosphate ⇌ Orthophosphate + H+, proton + Guanosine 3',5'-bis(diphosphate) | chloroplast | 3.6.1.11, 3.6.1.40 | - | -
R05861: D-alanine:oxygen oxidoreductase (deaminating) | H2O, water + O2, oxygen + D-Alanine → Ammonia + Pyruvate + Hydrogen peroxide | chloroplast | 1.4.3.19, 1.4.3.3 | - | -
NADPH_dmg_h: spontaneous NADPH damaging; MNXR159750 | H2O, water + NADPH → (6S)-6beta-Hydroxy-1,4,5,6-tetrahydronicotinamide-adenine dinucleotide phosphate | chloroplast | - | - | -
R11528: L-cysteine:sulfur-acceptor sulfurtransferase | Cysteine + [Protein]-L-cysteine ⇌ L-Alanine + [Protein]-S-sulfanyl-L-cysteine | chloroplast | 2.8.1.7 | ATSah_0_1G17300 | -
R11529: [enzyme]-S-sulfanylcysteine:sulfur-acceptor sulfurtransferase | [Protein]-L-cysteine + [Enzyme]-S-sulfanylcysteine ⇌ [Enzyme]-cysteine + [Protein]-S-sulfanyl-L-cysteine | chloroplast | 2.8.1.7 | ATSah_0_1G17300 | -
R12689 | Mercaptopyruvate + [Protein]-L-cysteine → Pyruvate + H+, proton + [Protein]-S-sulfanyl-L-cysteine | chloroplast | 2.8.1.2 | - | -
R01843: ATP:Sedoheptulose 7-phosphate 1-phosphotransferase | Adenosine 5-triphosphate + Sedoheptulose 7-phosphate → Adenosine 5-diphosphate + H+, proton + Sedoheptulose 1,7-bisphosphate | chloroplast | 2.7.1.11 | ATSah_0_2G23520 or ATSah_0_5G59770 | -
R07916: geranylgeranyl-diphosphate:geranylgeranyl-diphosphate geranylgeranyltransferase | 2 Geranylgeranyl_diphosphate → 2 Diphosphate, Pyrophosphate + all-trans-Phytoene | chloroplast | 2.5.1.32 | At5g17230 | -
R10055: violaxanthin:ascorbate oxidoreductase | 2 Ascorbate + Violaxanthin → 2 H2O, water + 2 Dehydroascorbate + Zeaxanthin | chloroplast | 1.23.5.1 | At1g08550 | -
R00092: Fe2+:NAD+ oxidoreductase; | NADH + 2 Fe3+ → NAD+ + H+, proton + 2 Fe2+ | chloroplast | 1.16.1.7 | At5g49740 | -
R07510 | 15-cis-Phytoene + 2 Plastoquinone-9 → 9,9'-dicis-zeta-Carotene + 2 Plastoquinol-9 | chloroplast | 1.14.99.- | At3g63520 or At4g19170 | -
R02200: valine:(S)-3-methyl-2-oxopentanoate aminotransferase | L-Valine + (S)-3-Methyl-2-oxopentanoic acid → H+, proton + 3-Methyl-2-oxobutanoate + L-Isoleucine | chloroplast | 2.6.1.32 | - | -
R03052: 2-acetolactate methylmutase | 2-Acetolactate → 3-Hydroxy-3-methyl-2-oxobutanoic acid | chloroplast | 5.4.99.3 | - | -

Genes: ATSah_0_3G49890, ATSah_0_1G38900, ATSah_0_3G32110, ATSah_0_5G51280, ATSah_0_2G23520, ATSah_0_5G59770, ATSah_0_1G10090, ATSah_0_1G36840, ATSah_0_2G34860, ATSah_0_3G44010, ATSah_0_4G32830, ATSah_0_2G41360, ATSah_0_5G13010, ATSah_0_5G51810, ATSah_0_4G44620, ATSah_0_1G36610, ATSah_0_3G36630, ATSah_0_1G17300, At5g63890, At1g32440, At3g22960, At5g52920, At1g31220, At2g14750, At4g39940, At5g67520, At1g22940, At1g78510, At2g18620, At3g14510, At3g14530, At3g14550, At3g29430, At3g32040, At4g36810, At5g17230, At5g22510, At1g08550, At5g57850, At2g41680, At3g44880, At2g04700, At3g56940, At5g49740, At2g43750, At3g63520, At4g19170, At5g49190, At4g22260